One subsystem of Lactobacillus salivarius strain NCIMB8817 (Tjmoutinho/Lactobacillus), a genome-scale metabolic model of Ligilactobacillus salivarius: 3 reactions and 1 gene.
The model file names no subsystems; reactions are grouped by the subsystem or pathway that their identifiers have in BiGG, VMH, KEGG or MetaCyc, so a group may be only a fragment of its pathway.

reaction | equation | compartment | EC | gene rule | PMID
rxn07680 | NAD + 3-Hydroxy-OPC8-CoA ⇌ NADH + H+ + 3-Oxo-OPC8-CoA | cytosol | 1.1.1.211, 1.1.1.35 | 1624__SBML_DOTISBML_DOT__peg_._736 | -
rxn07688 | NAD + 3-Hydroxy-OPC4-CoA ⇌ NADH + H+ + 3-Oxo-OPC4-CoA | cytosol | 1.1.1.211, 1.1.1.35 | 1624__SBML_DOTISBML_DOT__peg_._736 | -
rxn07684 | NAD + 3-Hydroxy-OPC6-CoA ⇌ NADH + H+ + 3-Oxo-OPC6-CoA | cytosol | 1.1.1.211, 1.1.1.35 | 1624__SBML_DOTISBML_DOT__peg_._736 | -

Subsystem: alpha-Linolenic acid metabolism